AGORA 1.03 Streptococcus anginosus 1_2_62CV: Fatty acid oxidation
Organism: Streptococcus anginosus 1_2_62CV
8 reactions and 4 genes.

1. acetyl-CoA C-acyltransferase (butanoyl-CoA) (r), EC 2.3.1.16, 2.3.1.9
   Acetyl-CoA + Butanoyl-CoA <-> 3-Oxohexanoyl-CoA + CoA  (cytosol)
   Genes: 742820.3.peg.452 or 742820.3.peg.452

2. acetyl-CoA C-acyltransferase (hexanoyl-CoA) (r), EC 2.3.1.9
   Acetyl-CoA + Hexanoyl-CoA (n-C6:0CoA) <-> 3-Oxooctanoyl-CoA + CoA  (cytosol)
   Genes: 742820.3.peg.452

3. acetyl-CoA C-acyltransferase (octanoyl-CoA) (r), EC 2.3.1.16, 2.3.1.9
   Acetyl-CoA + Octanoyl-CoA (n-C8:0CoA) <-> 3-Oxodecanoyl-CoA + CoA  (cytosol)
   Genes: 742820.3.peg.452

4. acetyl-CoA C-acyltransferase (decanoyl-CoA) (r), EC 2.3.1.9
   Acetyl-CoA + Decanoyl-CoA (n-C10:0CoA) <-> 3-Oxododecanoyl-CoA + CoA  (cytosol)
   Genes: 742820.3.peg.452

5. acetyl-CoA C-acyltransferase (dodecanoyl-CoA) (r), EC 2.3.1.16, 2.3.1.9
   Acetyl-CoA + Dodecanoyl-CoA (n-C12:0CoA) <-> 3-Oxotetradecanoyl-CoA + CoA  (cytosol)
   Genes: 742820.3.peg.452

6. acetyl-CoA C-acyltransferase (tetradecanoyl-CoA) (r), EC 2.3.1.155, 2.3.1.16, 2.3.1.9
   Acetyl-CoA + Tetradecanoyl-CoA (n-C14:0CoA) <-> 3-oxopalmitoyl-CoA(4-) + CoA  (cytosol)
   Genes: 742820.3.peg.452

7. Acetyl Coenzyme A Acp Transacylase, EC 2.3.1.-, 2.3.1.179, 2.3.1.180
   acyl carrier protein + Acetyl-CoA <-> Acetyl-ACP + CoA  (cytosol)
   Genes: 742820.3.peg.1141 and 742820.3.peg.1146

8. Malonyl Coenzyme A-Acp Transacylase, EC 2.3.1.-, 2.3.1.0, 2.3.1.39
   acyl carrier protein + Malonyl-CoA <-> CoA + Malonyl-[acyl-carrier protein]  (cytosol)
   Genes: 742820.3.peg.1143